One subsystem of Arnold2014_fum2_Cold_Loopless_Rmax (HAHerrmann/FluxSamplingCol0Fum2), a genome-scale metabolic model of Arabidopsis thaliana: 3 reactions and 10 genes.

reaction | equation | compartment | EC | gene rule | PMID
cellulose synthase | H2O, water + UDP-Glucose -> Uridine diphosphate + Cellulose, 1 repeat units | cytosol | 2.4.1.12 | CESA1 [AT4G32410] or CESA2 [AT4G39350] or CEV1 [AT5G05170] or CESA4 [AT5G44030] or CESA5 [AT5G09870] or CESA6 [AT5G64740] or IRX3 [AT5G17420] or IRX1 [AT4G18780] or CESA9 [AT2G21770] or CESA10 [AT2G25540] | -
cellulose synthase | Cellulose, 1 repeat units + UDP-Glucose -> Uridine diphosphate + Cellulose, 2 repeat units | cytosol | 2.4.1.12 | CESA1 [AT4G32410] or CESA2 [AT4G39350] or CEV1 [AT5G05170] or CESA4 [AT5G44030] or CESA5 [AT5G09870] or CESA6 [AT5G64740] or IRX3 [AT5G17420] or IRX1 [AT4G18780] or CESA9 [AT2G21770] or CESA10 [AT2G25540] | -
cellulose synthase | Cellulose, 2 repeat units + UDP-Glucose -> Uridine diphosphate + Cellulose, 3 repeat units | cytosol | 2.4.1.12 | CESA1 [AT4G32410] or CESA2 [AT4G39350] or CEV1 [AT5G05170] or CESA4 [AT5G44030] or CESA5 [AT5G09870] or CESA6 [AT5G64740] or IRX3 [AT5G17420] or IRX1 [AT4G18780] or CESA9 [AT2G21770] or CESA10 [AT2G25540] | - Closed in the default model.

Subsystem: cellulose synthesis